# Biosynthesis of amino acids - Rickettsia prowazekii Rp22
KEGG pathway rpq01230
Organism: Rickettsia prowazekii Rp22 (Prokaryotes > Bacteria > Alphaproteobacteria > Rickettsia)
Projected from a reference pathway through KEGG orthologs, so not all of it need apply to this organism.
Class: Pathway map

## Citrate cycle, first carbon oxidation, oxaloacetate => 2-oxoglutarate (module M00010, complete in this genome)
Step 1: Oxaloacetate + Acetyl-CoA => Citrate. Citrate + CoA <=> Acetyl-CoA + H2O + Oxaloacetate (R00351, EC 2.3.3.1). Catalysed by citrate synthase: gltA (rpr22_CDS824).
Step 2: Citrate => Isocitrate. Citrate <=> cis-Aconitate + H2O (R01325, EC 4.2.1.3). Catalysed by aconitate hydratase: acnA (rpr22_CDS780). Then: Isocitrate <=> cis-Aconitate + H2O (R01900, EC 4.2.1.3). Catalysed by aconitate hydratase: acnA. Alternatively: Citrate <=> Isocitrate (R01324, EC 4.2.1.3). Catalysed by aconitate hydratase: acnA.
Step 3: Isocitrate => 2-Oxoglutarate. Isocitrate + NADP+ <=> Oxalosuccinate + NADPH + H+ (R01899, EC 1.1.1.42). Catalysed by isocitrate dehydrogenase: icd (rpr22_CDS259). Then: Oxalosuccinate <=> 2-Oxoglutarate + CO2 (R00268, EC 1.1.1.42). Catalysed by isocitrate dehydrogenase: icd. Alternatively: Isocitrate + NADP+ <=> 2-Oxoglutarate + CO2 + NADPH + H+ (R00267, EC 1.1.1.42). Catalysed by isocitrate dehydrogenase: icd.

## Lysine biosynthesis, succinyl-DAP pathway, aspartate => lysine (module M00016, partly present)
Step 1: L-Aspartate => 4-Phospho-L-aspartate. ATP + L-Aspartate <=> ADP + 4-Phospho-L-aspartate (R00480, EC 2.7.2.4). Catalysed by aspartate kinase: lysC (rpr22_CDS734).
Step 2: 4-Phospho-L-aspartate => L-Aspartate 4-semialdehyde. L-Aspartate 4-semialdehyde + Orthophosphate + NADP+ <=> 4-Phospho-L-aspartate + NADPH + H+ (R02291, EC 1.2.1.11). Catalysed by aspartate-semialdehyde dehydrogenase: asd (rpr22_CDS310).
Step 3: L-Aspartate 4-semialdehyde => (2S,4S)-4-Hydroxy-2,3,4,5-tetrahydrodipicolinate. L-Aspartate 4-semialdehyde + Pyruvate <=> (2S,4S)-4-Hydroxy-2,3,4,5-tetrahydrodipicolinate + H2O (R10147, EC 4.3.3.7). Catalysed by 4-hydroxy-tetrahydrodipicolinate synthase: dapA (rpr22_CDS419).
Step 4: (2S,4S)-4-Hydroxy-2,3,4,5-tetrahydrodipicolinate => 2,3,4,5-Tetrahydrodipicolinate. 2,3,4,5-Tetrahydrodipicolinate + NAD+ + H2O <=> (2S,4S)-4-Hydroxy-2,3,4,5-tetrahydrodipicolinate + NADH + H+ (R04198, EC 1.17.1.8). Catalysed by 4-hydroxy-tetrahydrodipicolinate reductase: dapB (rpr22_CDS142). Alternatively: 2,3,4,5-Tetrahydrodipicolinate + NADP+ + H2O <=> (2S,4S)-4-Hydroxy-2,3,4,5-tetrahydrodipicolinate + NADPH + H+ (R04199, EC 1.17.1.8). Catalysed by 4-hydroxy-tetrahydrodipicolinate reductase: dapB.
Step 5: 2,3,4,5-Tetrahydrodipicolinate => N-Succinyl-2-L-amino-6-oxoheptanedioate. Succinyl-CoA + 2,3,4,5-Tetrahydrodipicolinate + H2O <=> CoA + N-Succinyl-2-L-amino-6-oxoheptanedioate (R04365, EC 2.3.1.117). Catalysed by 2,3,4,5-tetrahydropyridine-2,6-dicarboxylate N-succinyltransferase: dapD (rpr22_CDS188).
Step 6: N-Succinyl-2-L-amino-6-oxoheptanedioate => N-Succinyl-LL-2,6-diaminoheptanedioate. Reaction R04475. No gene is listed for this step.
Step 7: N-Succinyl-LL-2,6-diaminoheptanedioate => LL-2,6-Diaminoheptanedioate. N-Succinyl-LL-2,6-diaminoheptanedioate + H2O <=> Succinate + LL-2,6-Diaminoheptanedioate (R02734, EC 3.5.1.18). Catalysed by succinyl-diaminopimelate desuccinylase: dapE (rpr22_CDS853).
Step 8: LL-2,6-Diaminoheptanedioate <=> meso-2,6-Diaminoheptanedioate (R02735, EC 5.1.1.7). Catalysed by diaminopimelate epimerase: dapF (rpr22_CDS405).
Step 9: meso-2,6-Diaminoheptanedioate => L-Lysine. Reaction R00451. No gene is listed for this step.

## Further reactions
  3-Methyl-2-oxobutanoic acid <=> L-Valine. L-Valine + 2-Oxoglutarate <=> 3-Methyl-2-oxobutanoic acid + L-Glutamate (R01214, EC 2.6.1.42). Catalysed by branched-chain amino acid aminotransferase: ilvE (rpr22_CDS418).
  (S)-3-Methyl-2-oxopentanoic acid <=> L-Isoleucine. L-Isoleucine + 2-Oxoglutarate <=> (S)-3-Methyl-2-oxopentanoic acid + L-Glutamate (R02199, EC 2.6.1.42). Catalysed by branched-chain amino acid aminotransferase: ilvE.
  L-Methionine => S-Adenosyl-L-methionine. Orthophosphate + Diphosphate + S-Adenosyl-L-methionine <=> ATP + L-Methionine + H2O (R00177, EC 2.5.1.6). Catalysed by S-adenosylmethionine synthetase: metK (rpr22_CDS759).
  D-Ribulose 5-phosphate <=> D-Ribose 5-phosphate. D-Ribose 5-phosphate <=> D-Ribulose 5-phosphate (R01056, EC 5.3.1.6). Catalysed by ribose 5-phosphate isomerase B: lacA (rpr22_CDS293).
  Phenylpyruvate => L-Phenylalanine. L-Phenylalanine + 2-Oxoglutarate <=> Phenylpyruvate + L-Glutamate (R00694, EC 2.6.1.1). Catalysed by aspartate aminotransferase: aatA (rpr22_CDS085).
  3-(4-Hydroxyphenyl)pyruvate => L-Tyrosine. L-Tyrosine + 2-Oxoglutarate <=> 3-(4-Hydroxyphenyl)pyruvate + L-Glutamate (R00734, EC 2.6.1.1). Catalysed by aspartate aminotransferase: aatA.
  L-Aspartate <=> Oxaloacetate. L-Aspartate + 2-Oxoglutarate <=> Oxaloacetate + L-Glutamate (R00355, EC 2.6.1.1). Catalysed by aspartate aminotransferase: aatA.
  L-Glutamate => L-Glutamine. ATP + L-Glutamate + Ammonia <=> ADP + Orthophosphate + L-Glutamine (R00253, EC 6.3.1.2). Catalysed by glutamine synthetase: glnA (rpr22_CDS480).
  Glycine <=> L-Serine. 5,10-Methylenetetrahydrofolate + Glycine + H2O <=> Tetrahydrofolate + L-Serine (R00945, EC 2.1.2.1). Catalysed by glycine hydroxymethyltransferase: glyA (rpr22_CDS723).
  L-Leucine <=> 4-Methyl-2-oxopentanoate. L-Leucine + 2-Oxoglutarate <=> 4-Methyl-2-oxopentanoate + L-Glutamate (R01090, EC 2.6.1.42). Catalysed by branched-chain amino acid aminotransferase: ilvE.

## Modules complete in this genome
  Citrate cycle, first carbon oxidation, oxaloacetate => 2-oxoglutarate (M00010)
